One subsystem of Path2Models BMID000000140661, a genome-scale metabolic model of Acinetobacter baumannii (strain SDF): 23 reactions and 21 genes.
The model assigns no subsystems; reactions are grouped by the KEGG pathway of their KEGG reaction, so a group may be only a fragment of its pathway. Arrows are two-way because the pipeline did not curate directions.

reaction | equation | compartment | EC | gene rule | PMID
Acetyl-CoA:acetyl-CoA C-acetyltransferase | CoA + acetoacetyl-CoA(4-) ⇌ 2 acetyl-CoA(4-) | intracellular | 2.3.1.16, 2.3.1.9 | ABSDF0591 or ABSDF0602 or ABSDF2214 | -
acetyl-CoA:propanoyl-CoA 2-C-acetyltransferase | CoA + 2-methylacetoacetyl-CoA(4-) ⇌ acetyl-CoA(4-) + propionyl-CoA(4-) | intracellular | 2.3.1.16, 2.3.1.9 | ABSDF3221 | -
(S)-Methylmalonate semialdehyde:NAD+ oxidoreductase (CoA-propanoylating) | CoA + NAD(+) + (S)-methylmalonate semialdehyde ⇌ NADH(2-) + CO(2) + propionyl-CoA(4-) | intracellular | 1.2.1.27 | ABSDF0121 | -
R07603 | 2 H(+) + (S)-3-methyl-2-oxovalerate + Thiamine diphosphate ⇌ CO(2) + 2-Methyl-1-hydroxybutyl-TPP | intracellular | 1.2.4.4 | ABSDF0493 or ABSDF0777 | -
R07604 | H(+) + [Dihydrolipoyllysine-residue (2-methylpropanoyl)transferase] S-(2-methylbutanoyl)dihydrolipoyllysine + Thiamine diphosphate ⇌ 2-Methyl-1-hydroxybutyl-TPP + Enzyme N6-(lipoyl)lysine | intracellular | 1.2.4.4 | ABSDF0493 or ABSDF0777 | -
enzyme N6-(dihydrolipoyl)lysine:NAD+ oxidoreductase | H(+) + NADH(2-) + Enzyme N6-(lipoyl)lysine ⇌ dihydrolipoylprotein + NAD(+) | intracellular | 1.8.1.4 | ABSDF0493 or ABSDF0777 or ABSDF0775 or ABSDF0776 or ABSDF3462 or ABSDF3463 | -
(S)-2-methylbutanoyl-CoA:enzyme N6-(dihydrolipoyl)lysine S-(2-methylbutanoyl)transferase | dihydrolipoylprotein + 2-methylbutanoyl-CoA ⇌ CoA + [Dihydrolipoyllysine-residue (2-methylpropanoyl)transferase] S-(2-methylbutanoyl)dihydrolipoyllysine | intracellular | 2.3.1.168 | ABSDF0493 or ABSDF0777 | -
3-Hydroxy-2-methylpropanoate:NAD+ oxidoreductase | 3-hydroxy-2-isobutyrate + NAD(+) ⇌ H(+) + NADH(2-) + (S)-methylmalonate semialdehyde | intracellular | 1.1.1.31, 1.1.1.35 | ABSDF0590 or ABSDF3220 or ABSDF0122 or MetaCyc_GCL9_3311_MONOMER | -
(S)-Methylmalonate semialdehyde:NAD+ oxidoreductase | H2O + NAD(+) + (S)-methylmalonate semialdehyde ⇌ 2 H(+) + NADH(2-) + methylmalonate(2-) | intracellular | 1.2.1.3 | ABSDF1638 | -
(2S,3S)-3-hydroxy-2-methylbutanoyl-CoA:NAD+ oxidoreductase | H(+) + NADH(2-) + 2-methylacetoacetyl-CoA(4-) ⇌ (2S,3S)-3-hydroxy-2-methylbutanoyl-CoA(4-) + NAD(+) | intracellular | 1.1.1.178, 1.1.1.35 | ABSDF0590 or ABSDF3220 | -
(2S,3S)-3-Hydroxy-2-methylbutanoyl-CoA hydro-liase | H2O + 2-methylbut-2-enoyl-CoA ⇌ (2S,3S)-3-hydroxy-2-methylbutanoyl-CoA(4-) | intracellular | 4.2.1.17 | ABSDF0590 or ABSDF3220 | -
L-leucine:NAD+ oxidoreductase (deaminating) | H(+) + NADH(2-) + NH4(+) + 4-methyl-2-oxopentanoate ⇌ L-leucine zwitterion + H2O + NAD(+) | intracellular | 1.4.1.9 | ABSDF0525 | -
L-Leucine:2-oxoglutarate aminotransferase | 4-methyl-2-oxopentanoate + L-glutamate ⇌ L-leucine zwitterion + 2-oxoglutarate | intracellular | 2.6.1.42, 2.6.1.6, 2.6.1.67 | ABSDF0525 or MetaCyc_GCL9_3215_MONOMER | -
L-Valine:2-oxoglutarate aminotransferase | 3-methyl-2-oxobutanoate + L-glutamate ⇌ L-valine zwitterion + 2-oxoglutarate | intracellular | 2.6.1.42, 2.6.1.6 | ABSDF0525 or ABSDF2181 or MetaCyc_GCL9_3215_MONOMER | -
L-Isoleucine:2-oxoglutarate aminotransferase | 2-oxoglutarate + L-isoleucine zwitterion ⇌ (S)-3-methyl-2-oxovalerate + L-glutamate | intracellular | 2.6.1.42, 2.6.1.67 | ABSDF0525 or MetaCyc_GCL9_3215_MONOMER | -
L-Isoleucine:oxygen oxidoreductase (deaminating) | H2O + L-isoleucine zwitterion + dioxygen ⇌ NH4(+) + hydrogen peroxide + (S)-3-methyl-2-oxovalerate | intracellular | 1.4.3.2 | ABSDF0525 | -
L-Valine:NAD+ oxidoreductase(deaminating) | H(+) + NADH(2-) + NH4(+) + 3-methyl-2-oxobutanoate ⇌ L-valine zwitterion + H2O + NAD(+) | intracellular | 1.4.1.23, 1.4.1.9 | ABSDF0525 or ABSDF2181 | -
L-3-amino-isobutanoate:2-oxoglutarate aminotransferase | 2-oxoglutarate + (S)-3-aminoisobutyric acid zwitterion ⇌ L-glutamate + (S)-methylmalonate semialdehyde | intracellular | 2.6.1.22 | - | -
(S)-3-Hydroxyisobutyryl-CoA hydro-lyase | H2O + methacrylyl-CoA ⇌ (S)-3-hydroxyisobutyryl-CoA | intracellular | 4.2.1.17 | ABSDF0590 or ABSDF3220 | -
2-methylpropanoyl-CoA:(acceptor) 2,3-oxidoreductase | AH2 + methacrylyl-CoA ⇌ isobutyryl-CoA + an oxidized electron acceptor | intracellular | 1.3.8.1, 1.3.8.7, 1.3.99.-, 1.3.99.12 | ABSDF1861 or ABSDF2875 | -
(S)-2-methylbutanoyl-CoA:acceptor 2,3-oxidoreductase | AH2 + 2-methylbut-2-enoyl-CoA ⇌ 2-methylbutanoyl-CoA + an oxidized electron acceptor | intracellular | 1.3.8.1, 1.3.8.7, 1.3.99.12, 1.3.99.2, 1.3.99.3 | ABSDF1861 or ABSDF2875 | -
3-methylbutanoyl-CoA:(acceptor) 2,3-oxidoreductase | H(+) + isovaleryl-CoA + FAD ⇌ H(+) + FADH2 + 3-methylbut-2-enoyl-CoA | intracellular | 1.3.8.4, 1.3.8.7, 1.3.99.10, 1.3.99.3 | ABSDF1861 or ABSDF2875 | -
3-Hydroxyisopentyl-CoA hydro-lyase | H2O + 3-methylbut-2-enoyl-CoA ⇌ 3-hydroxyisovaleryl-CoA | intracellular | 4.2.1.17 | ABSDF0590 or ABSDF3220 | -

Genes: ABSDF0493, ABSDF0777, ABSDF0775, ABSDF0776, ABSDF3462, ABSDF3463, ABSDF0591, ABSDF0602, ABSDF2214, ABSDF0590, ABSDF3220, ABSDF0525, ABSDF2181, MetaCyc_GCL9_3215_MONOMER, ABSDF3221, ABSDF0122, MetaCyc_GCL9_3311_MONOMER, ABSDF1638, ABSDF0121, ABSDF1861, ABSDF2875

Subsystem: Valine, leucine and isoleucine degradation